Pathway: Biosynthesis of secondary metabolites - Mycobacteroides abscessus subsp. massiliense CCUG 48898 = JCM 15300 (part 3 of 3)
KEGG pathway mabl01110
Organism: Mycobacteroides abscessus subsp. massiliense CCUG 48898 = JCM 15300 (Prokaryotes > Bacteria > Actinomycetota > Mycobacteroides)
Genes are placed on KEGG's reference pathway by orthology. The organism may not use every step.

Further reactions:
- N-Methylputrescine <=> 1-Methylpyrrolinium. N-Methylputrescine + Oxygen + H+ <=> 1-Methylpyrrolinium + Hydrogen peroxide + Ammonia (R04027, EC 1.4.3.21). Catalysed by primary-amine oxidase: MMASJCM_4290.
- sn-Glycerol 3-phosphate <=> Glycerone phosphate. sn-Glycerol 3-phosphate + NAD+ <=> Glycerone phosphate + NADH + H+ (R00842, EC 1.1.1.94). Catalysed by glycerol-3-phosphate dehydrogenase (NAD(P)+): MMASJCM_3295, MMASJCM_3934.
- sn-Glycerol 3-phosphate <=> Glycerone phosphate. sn-Glycerol 3-phosphate + NADP+ <=> Glycerone phosphate + NADPH + H+ (R00844, EC 1.1.1.94). Catalysed by glycerol-3-phosphate dehydrogenase (NAD(P)+): MMASJCM_3295, MMASJCM_3934.
- sn-Glycerol 3-phosphate <=> Glycerone phosphate. sn-Glycerol 3-phosphate + FAD <=> Glycerone phosphate + FADH2 (R00848, EC 1.1.5.3). Catalysed by glycerol-3-phosphate dehydrogenase: MMASJCM_3655, MMASJCM_3899.
- D-Ribulose 5-phosphate <=> D-Xylulose 5-phosphate (R01529, EC 5.1.3.1). Catalysed by ribulose-phosphate 3-epimerase: MMASJCM_2768.
- 2-Polyprenyl-6-methoxy-1,4-benzoquinone <=> 2-Polyprenyl-3-methyl-6-methoxy-1,4-benzoquinone. 2-Polyprenyl-6-methoxy-1,4-benzoquinone + S-Adenosyl-L-methionine <=> 2-Polyprenyl-3-methyl-6-methoxy-1,4-benzoquinone + S-Adenosyl-L-homocysteine (R08774). Catalysed by demethylmenaquinone methyltransferase / 2-methoxy-6-polyprenyl-1,4-benzoquinol methylase: MMASJCM_3949.
- D-Fructose 6-phosphate <=> D-Fructose 1,6-bisphosphate. ATP + D-Fructose 6-phosphate <=> ADP + D-Fructose 1,6-bisphosphate (R00756, EC 2.7.1.11). Catalysed by ATP-dependent phosphofructokinase / diphosphate-dependent phosphofructokinase: MMASJCM_3334.
- D-Fructose 1,6-bisphosphate <=> Glycerone phosphate + D-Glyceraldehyde 3-phosphate (R01068, EC 4.1.2.13). Catalysed by fructose-bisphosphate aldolase, class II: MMASJCM_4353.
- D-Glyceraldehyde 3-phosphate <=> Glycerone phosphate (R01015, EC 5.3.1.1). Catalysed by triosephosphate isomerase (TIM): MMASJCM_2736.
- D-Glyceraldehyde 3-phosphate <=> 3-Phospho-D-glyceroyl phosphate. D-Glyceraldehyde 3-phosphate + Orthophosphate + NAD+ <=> 3-Phospho-D-glyceroyl phosphate + NADH + H+ (R01061, EC 1.2.1.12). Catalysed by glyceraldehyde 3-phosphate dehydrogenase (phosphorylating): MMASJCM_2738.
- D-Glyceraldehyde 3-phosphate + D-Fructose 6-phosphate <=> D-Erythrose 4-phosphate + D-Xylulose 5-phosphate. D-Fructose 6-phosphate + D-Glyceraldehyde 3-phosphate <=> D-Erythrose 4-phosphate + D-Xylulose 5-phosphate (R01067, EC 2.2.1.1). Catalysed by transketolase: MMASJCM_2725.
- D-Glyceraldehyde 3-phosphate + Sedoheptulose 7-phosphate <=> D-Xylulose 5-phosphate + D-Ribose 5-phosphate. Sedoheptulose 7-phosphate + D-Glyceraldehyde 3-phosphate <=> D-Ribose 5-phosphate + D-Xylulose 5-phosphate (R01641, EC 2.2.1.1). Catalysed by transketolase: MMASJCM_2725.
- D-Ribose 5-phosphate <=> 5-Phospho-alpha-D-ribose 1-diphosphate. ATP + D-Ribose 5-phosphate <=> AMP + 5-Phospho-alpha-D-ribose 1-diphosphate (R01049, EC 2.7.6.1). Catalysed by ribose-phosphate pyrophosphokinase: MMASJCM_0955, MMASJCM_1157.
- D-Ribose 5-phosphate <=> D-Ribulose 5-phosphate (R01056, EC 5.3.1.6). Catalysed by ribose 5-phosphate isomerase B: MMASJCM_1597.
- D-Glyceraldehyde 3-phosphate + Sedoheptulose 7-phosphate <=> D-Erythrose 4-phosphate + D-Fructose 6-phosphate. Sedoheptulose 7-phosphate + D-Glyceraldehyde 3-phosphate <=> D-Erythrose 4-phosphate + D-Fructose 6-phosphate (R08575, EC 2.2.1.2). Catalysed by transaldolase: MMASJCM_2726.
- D-Fructose 6-phosphate <=> D-Fructose 1,6-bisphosphate. D-Fructose 1,6-bisphosphate + H2O <=> D-Fructose 6-phosphate + Orthophosphate (R00762, EC 3.1.3.11). Catalysed by fructose-1,6-bisphosphatase II: MMASJCM_1276; fructose-bisphosphatase: MMASJCM_3555.
- D-Fructose 6-phosphate <=> D-Fructose 1,6-bisphosphate. Diphosphate + D-Fructose 6-phosphate <=> Orthophosphate + D-Fructose 1,6-bisphosphate (R00764, EC 2.7.1.90). Catalysed by ATP-dependent phosphofructokinase / diphosphate-dependent phosphofructokinase: MMASJCM_3334.
- 2-Oxoadipate <=> Glutaryl-CoA. 2-Oxoadipate + CoA + NAD+ <=> Glutaryl-CoA + CO2 + NADH + H+ (R01933, EC 1.2.1.-). Catalysed by dihydrolipoyl dehydrogenase: MMASJCM_4214.
- Glutaryl-CoA <=> Crotonoyl-CoA. Glutaryl-CoA + Electron-transferring flavoprotein <=> Crotonoyl-CoA + Reduced electron-transferring flavoprotein + CO2 (R02488, EC 1.3.8.6). Catalysed by glutaryl-CoA dehydrogenase: MMASJCM_0770, MMASJCM_4665.
- Chlortetracycline <=> 11a-Hydroxy-7-chlortetracycline. Chlortetracycline + NADPH + H+ + Oxygen <=> 11a-Hydroxy-7-chlortetracycline + NADP+ + H2O (R11526, EC 1.14.13.231). Catalysed by tetracycline 11a-monooxygenase, tetracycline resistance protein: MMASJCM_1515.
- Indole <=> L-Tryptophan. L-Serine + Indole <=> L-Tryptophan + H2O (R00674, EC 4.2.1.20). Catalysed by tryptophan synthase alpha chain: MMASJCM_2619; tryptophan synthase beta chain: MMASJCM_2620.
- Urea <=> Urea-1-carboxylate. ATP + Urea + HCO3- <=> ADP + Orthophosphate + Urea-1-carboxylate (R00774, EC 6.3.4.6). Catalysed by urea/guanidine carboxylase: MMASJCM_4178.
- Urea-1-carboxylate <=> CO2. Urea-1-carboxylate + H2O <=> 2 CO2 + 2 Ammonia (R00005, EC 3.5.1.54). Catalysed by allophanate hydrolase: MMASJCM_1579.
- L-Arginine <=> L-Citrulline. L-Arginine + H2O <=> L-Citrulline + Ammonia (R00552, EC 3.5.3.6). Catalysed by arginine deiminase: MMASJCM_1131.
- L-Arginine <=> Agmatine. L-Arginine <=> Agmatine + CO2 (R00566, EC 4.1.1.19). Catalysed by arginine decarboxylase: MMASJCM_2471.
- Agmatine <=> N-Carbamoylputrescine. Agmatine + H2O <=> N-Carbamoylputrescine + Ammonia (R01416, EC 3.5.3.12). Catalysed by agmatine deiminase: MMASJCM_0577, MMASJCM_2484.
- Propanoyl-CoA <=> (S)-Methylmalonyl-CoA. ATP + Propanoyl-CoA + HCO3- <=> ADP + Orthophosphate + (S)-Methylmalonyl-CoA (R01859, EC 6.4.1.3). Catalysed by acetyl-CoA/propionyl-CoA/long-chain acyl-CoA carboxylase, biotin carboxylase, biotin carboxyl carrier protein: MMASJCM_3642; acetyl-CoA/propionyl-CoA carboxylase carboxyl transferase subunit: MMASJCM_1794; propionyl-CoA/long-chain acyl-CoA carboxylase carboxyl transferase subunit: MMASJCM_3626; acyl-CoA carboxylase epsilon subunit: MMASJCM_3627.
- Prephenate <=> 3-(4-Hydroxyphenyl)pyruvate. Prephenate + NAD+ <=> 3-(4-Hydroxyphenyl)pyruvate + CO2 + NADH + H+ (R01728, EC 1.3.1.12). Catalysed by prephenate dehydrogenase: MMASJCM_0264.
- Isocitrate <=> Oxalosuccinate. Isocitrate + NADP+ <=> Oxalosuccinate + NADPH + H+ (R01899, EC 1.1.1.42). Catalysed by isocitrate dehydrogenase: MMASJCM_3687.
- Oxalosuccinate <=> 2-Oxoglutarate. Oxalosuccinate <=> 2-Oxoglutarate + CO2 (R00268, EC 1.1.1.42). Catalysed by isocitrate dehydrogenase: MMASJCM_3687.
- (S)-Malate <=> Oxaloacetate. (S)-Malate + Quinone <=> Oxaloacetate + Hydroquinone (R00361, EC 1.1.5.4). Catalysed by malate dehydrogenase (quinone): MMASJCM_2647, MMASJCM_3163.
- (S)-Malate <=> Fumarate. (S)-Malate <=> Fumarate + H2O (R01082, EC 4.2.1.2). Catalysed by fumarate hydratase, class II: MMASJCM_1275.
- D-Glucose 1-phosphate <=> alpha-D-Glucose 6-phosphate (R00959, EC 5.4.2.2). Catalysed by phosphoglucomutase: MMASJCM_3458.
- alpha-D-Glucose 6-phosphate <=> beta-D-Glucose 6-phosphate (R02739, EC 5.3.1.9). Catalysed by glucose-6-phosphate isomerase: MMASJCM_1075.
- beta-D-Glucose 6-phosphate <=> D-Glucono-1,5-lactone 6-phosphate. beta-D-Glucose 6-phosphate + NADP+ <=> D-Glucono-1,5-lactone 6-phosphate + NADPH + H+ (R02736, EC 1.1.1.363, 1.1.1.49). Catalysed by glucose-6-phosphate 1-dehydrogenase: MMASJCM_2727.
- D-Glucono-1,5-lactone 6-phosphate <=> 6-Phospho-D-gluconate. D-Glucono-1,5-lactone 6-phosphate + H2O <=> 6-Phospho-D-gluconate (R02035, EC 3.1.1.31). Catalysed by 6-phosphogluconolactonase: MMASJCM_2729.
- 6-Phospho-D-gluconate <=> D-Ribulose 5-phosphate. 6-Phospho-D-gluconate + NADP+ <=> D-Ribulose 5-phosphate + CO2 + NADPH + H+ (R01528, EC 1.1.1.44). Catalysed by 6-phosphogluconate dehydrogenase: MMASJCM_0004, MMASJCM_2353.
- 6-Phospho-D-gluconate <=> D-Ribulose 5-phosphate. 6-Phospho-D-gluconate + NAD+ <=> D-Ribulose 5-phosphate + CO2 + NADH + H+ (R10221, EC 1.1.1.343). Catalysed by 6-phosphogluconate dehydrogenase: MMASJCM_0004, MMASJCM_2353.
- beta-D-Glucose 6-phosphate <=> D-Glucono-1,5-lactone 6-phosphate. beta-D-Glucose 6-phosphate + NAD+ <=> D-Glucono-1,5-lactone 6-phosphate + NADH + H+ (R10907, EC 1.1.1.363). Catalysed by glucose-6-phosphate 1-dehydrogenase: MMASJCM_2727.
- alpha-D-Glucose 6-phosphate <=> beta-D-Fructose 6-phosphate (R02740, EC 5.3.1.9). Catalysed by glucose-6-phosphate isomerase: MMASJCM_1075.
- alpha-D-Glucose 6-phosphate <=> D-Fructose 6-phosphate (R13199, EC 5.3.1.9). Catalysed by glucose-6-phosphate isomerase: MMASJCM_1075.
- D-Glucose 1-phosphate <=> D-Glucose 6-phosphate (R08639, EC 5.4.2.2). Catalysed by phosphoglucomutase: MMASJCM_3458.
- D-Gluconic acid <=> 6-Phospho-D-gluconate. ATP + D-Gluconic acid <=> ADP + 6-Phospho-D-gluconate (R01737, EC 2.7.1.12). Catalysed by gluconokinase: MMASJCM_3633.
- D-Glucose 6-phosphate <=> D-Fructose 6-phosphate (R00771, EC 5.3.1.9). Catalysed by glucose-6-phosphate isomerase: MMASJCM_1075.
- D-Glucose 6-phosphate <=> 1D-myo-Inositol 3-phosphate (R07324, EC 5.5.1.4). Catalysed by myo-inositol-1-phosphate synthase: MMASJCM_4900.
- 1D-myo-Inositol 3-phosphate <=> myo-Inositol. 1D-myo-Inositol 3-phosphate + H2O <=> myo-Inositol + Orthophosphate (R01187, EC 3.1.3.25). Catalysed by myo-inositol-1(or 4)-monophosphatase: MMASJCM_2631, MMASJCM_3008.
- Starch <=> D-Glucose 1-phosphate. Starch + Orthophosphate <=> Amylose + D-Glucose 1-phosphate (R02111, EC 2.4.1.1). Catalysed by glycogen phosphorylase: MMASJCM_1488, MMASJCM_1772.
- alpha,alpha-Trehalose <=> D-Glucose. alpha,alpha-Trehalose + H2O <=> 2 D-Glucose (R00010, EC 3.2.1.28). Catalysed by alpha,alpha-trehalase: MMASJCM_1666.
- L-Homoserine <=> O-Succinyl-L-homoserine. Succinyl-CoA + L-Homoserine <=> CoA + O-Succinyl-L-homoserine (R01777, EC 2.3.1.46). Catalysed by homoserine O-acetyltransferase/O-succinyltransferase: MMASJCM_3689.
- O-Succinyl-L-homoserine <=> Succinate + L-Cystathionine. O-Succinyl-L-homoserine + L-Cysteine <=> L-Cystathionine + Succinate (R03260, EC 2.5.1.48). Catalysed by cystathionine gamma-synthase: MMASJCM_1223.
- Succinate <=> Succinyl-CoA. ATP + Succinate + CoA <=> ADP + Orthophosphate + Succinyl-CoA (R00405, EC 6.2.1.5). Catalysed by succinyl-CoA synthetase alpha subunit: MMASJCM_1081; succinyl-CoA synthetase beta subunit: MMASJCM_1080.
- Succinate <=> Fumarate. Quinone + Succinate <=> Hydroquinone + Fumarate (R02164, EC 1.3.5.1). Catalysed by succinate dehydrogenase flavoprotein subunit: MMASJCM_3676, MMASJCM_4483; succinate dehydrogenase iron-sulfur subunit: MMASJCM_3677, MMASJCM_4484; succinate dehydrogenase cytochrome b subunit: MMASJCM_3674.
- L-Threonine <=> 2-Oxobutanoate. L-Threonine <=> 2-Oxobutanoate + Ammonia (R00996, EC 4.3.1.19). Catalysed by threonine dehydratase: MMASJCM_1226, MMASJCM_2657.
- beta-Citronellol <=> (R)-(+)-Citronellal. beta-Citronellol + NAD+ <=> (R)-(+)-Citronellal + NADH + H+ (R10125, EC 1.1.1.-). Catalysed by citronellol/citronellal dehydrogenase: MMASJCM_3964.
- Penicillin <=> Penicilloic acid. Penicillin + H2O <=> Penicilloic acid (R06363, EC 3.5.2.6). Catalysed by beta-lactamase class A: MMASJCM_2834.
- Fe-coproporphyrin III <=> Coproporphyrin III. Fe-coproporphyrin III + 2 H+ <=> Coproporphyrin III + Fe2+ (R11329, EC 4.99.1.9). Catalysed by protoporphyrin/coproporphyrin ferrochelatase: MMASJCM_2685.
- Aminofructose 6-phosphate <=> Iminoerythrose 4-phosphate. Aminofructose 6-phosphate + D-Ribose 5-phosphate <=> Iminoerythrose 4-phosphate + Sedoheptulose 7-phosphate (R06590, EC 2.2.1.1). Catalysed by transketolase: MMASJCM_2725.
- Cadaverine <=> 5-Aminopentanal. Cadaverine + H2O + Oxygen <=> 5-Aminopentanal + Ammonia + Hydrogen peroxide (R06740, EC 1.4.3.21). Catalysed by primary-amine oxidase: MMASJCM_4290.
- AMP <=> ADP. ATP + AMP <=> 2 ADP (R00127, EC 2.7.4.3). Catalysed by adenylate kinase: MMASJCM_3798.
- IMP <=> 1-(5'-Phosphoribosyl)-5-formamido-4-imidazolecarboxamide. IMP + H2O <=> 1-(5'-Phosphoribosyl)-5-formamido-4-imidazolecarboxamide (R01127, EC 3.5.4.10). Catalysed by phosphoribosylaminoimidazolecarboxamide formyltransferase / IMP cyclohydrolase: MMASJCM_1088.
- IMP <=> Xanthosine 5'-phosphate. IMP + NAD+ + H2O <=> Xanthosine 5'-phosphate + NADH + H+ (R01130, EC 1.1.1.205). Catalysed by IMP dehydrogenase: MMASJCM_3720, MMASJCM_3721.
- Xanthosine 5'-phosphate <=> Xanthine. Xanthosine 5'-phosphate + Diphosphate <=> Xanthine + 5-Phospho-alpha-D-ribose 1-diphosphate (R02142, EC 2.4.2.8). Catalysed by hypoxanthine phosphoribosyltransferase: MMASJCM_0510.
- Xanthosine <=> Xanthine. Xanthosine + H2O <=> Xanthine + D-Ribose (R02143, EC 3.2.2.1). Catalysed by purine nucleosidase: MMASJCM_3711.
- Xanthosine <=> Xanthine. Xanthosine + Orthophosphate <=> Xanthine + alpha-D-Ribose 1-phosphate (R02297, EC 2.4.2.1). Catalysed by purine-nucleoside phosphorylase: MMASJCM_3661.
- L-Asparagine <=> L-Aspartate. L-Asparagine + H2O <=> L-Aspartate + Ammonia (R00485, EC 3.5.1.1). Catalysed by L-asparaginase: MMASJCM_2665.
- Sulfate <=> Adenylyl sulfate. ATP + Sulfate <=> Diphosphate + Adenylyl sulfate (R00529, EC 2.7.7.4). Catalysed by bifunctional enzyme CysN/CysC: MMASJCM_1564, MMASJCM_4268; sulfate adenylyltransferase subunit 1: MMASJCM_1682; sulfate adenylyltransferase subunit 2: MMASJCM_1565, MMASJCM_1683, MMASJCM_4267.
- L-Asparagine <=> L-Aspartate. ATP + L-Aspartate + L-Glutamine + H2O <=> AMP + Diphosphate + L-Asparagine + L-Glutamate (R00578, EC 6.3.5.4). Catalysed by asparagine synthase (glutamine-hydrolysing): MMASJCM_1974.
- Ethanol <=> Acetaldehyde. Ethanol + NADP+ <=> Acetaldehyde + NADPH + H+ (R00746, EC 1.1.1.2). Catalysed by alcohol dehydrogenase (NADP+): MMASJCM_3400.
- Ethanol <=> Acetaldehyde. Ethanol + NAD+ <=> Acetaldehyde + NADH + H+ (R00754, EC 1.1.1.1). Catalysed by S-(hydroxymethyl)glutathione dehydrogenase / alcohol dehydrogenase: MMASJCM_4615; alcohol dehydrogenase, propanol-preferring: MMASJCM_2510, MMASJCM_2895.
- 5-Phosphoribosylamine <=> 5-Phospho-alpha-D-ribose 1-diphosphate. 5-Phosphoribosylamine + Diphosphate + L-Glutamate <=> L-Glutamine + 5-Phospho-alpha-D-ribose 1-diphosphate + H2O (R01072, EC 2.4.2.14). Catalysed by amidophosphoribosyltransferase: MMASJCM_0703.
- L-Leucine <=> 4-Methyl-2-oxopentanoate. L-Leucine + 2-Oxoglutarate <=> 4-Methyl-2-oxopentanoate + L-Glutamate (R01090, EC 2.6.1.42). Catalysed by branched-chain amino acid aminotransferase: MMASJCM_1964.
- Butanoyl-CoA <=> Crotonoyl-CoA. Butanoyl-CoA + FAD <=> FADH2 + Crotonoyl-CoA (R01175, EC 1.3.8.7). Catalysed by acyl-CoA dehydrogenase: MMASJCM_0254, MMASJCM_0320, MMASJCM_1097, MMASJCM_1781, MMASJCM_3503, MMASJCM_3509, MMASJCM_3634, MMASJCM_4905.
- beta-D-Glucose <=> beta-D-Glucose 6-phosphate. Polyphosphate + beta-D-Glucose <=> Polyphosphate + beta-D-Glucose 6-phosphate (R02187, EC 2.7.1.63). Catalysed by polyphosphate glucokinase: MMASJCM_3009.
- Apo-[acyl-carrier protein] <=> Acyl-carrier protein. CoA + Apo-[acyl-carrier protein] <=> Adenosine 3',5'-bisphosphate + Acyl-carrier protein (R01625, EC 2.7.8.7). Catalysed by holo-[acyl-carrier protein] synthase: MMASJCM_1532; enterobactin synthetase component D / holo-[acyl-carrier protein] synthase: MMASJCM_3118.
- (S)-3-Hydroxybutanoyl-CoA <=> Acetoacetyl-CoA. (S)-3-Hydroxybutanoyl-CoA + NAD+ <=> Acetoacetyl-CoA + NADH + H+ (R01975, EC 1.1.1.35). Catalysed by 3-hydroxyacyl-CoA dehydrogenase / enoyl-CoA hydratase / 3-hydroxybutyryl-CoA epimerase: MMASJCM_0797.
- alpha-D-Glucose <=> alpha-D-Glucose 6-phosphate. Polyphosphate + alpha-D-Glucose <=> Polyphosphate + alpha-D-Glucose 6-phosphate (R02189, EC 2.7.1.63). Catalysed by polyphosphate glucokinase: MMASJCM_3009.
- N-Acetylornithine <=> N-Acetyl-L-glutamate 5-semialdehyde. N-Acetylornithine + 2-Oxoglutarate <=> N-Acetyl-L-glutamate 5-semialdehyde + L-Glutamate (R02283, EC 2.6.1.11). Catalysed by acetylornithine/N-succinyldiaminopimelate aminotransferase: MMASJCM_2288.
- Prunasin <=> Mandelonitrile. Prunasin + H2O <=> Mandelonitrile + D-Glucose (R02558, EC 3.2.1.21). Catalysed by beta-glucosidase: MMASJCM_3197.
- Long-chain acyl-CoA <=> Long-chain alcohol. Long-chain acyl-CoA + 2 NADPH + 2 H+ <=> Long-chain alcohol + 2 NADP+ + CoA (R10104, EC 1.2.1.84). Catalysed by alcohol-forming fatty acyl-CoA reductase: MMASJCM_3709.
- Long-chain alcohol <=> Wax ester. Long-chain acyl-CoA + Long-chain alcohol <=> CoA + Wax ester (R13459, EC 2.3.1.75). Catalysed by wax synthase / diacylglycerol O-acyltransferase: MMASJCM_0493, MMASJCM_1927, MMASJCM_3573, MMASJCM_4048, MMASJCM_4599.
- (R,R)-Butane-2,3-diol <=> (R)-Acetoin. (R,R)-Butane-2,3-diol + NAD+ <=> (R)-Acetoin + NADH + H+ (R02946, EC 1.1.1.4). Catalysed by meso-butanediol dehydrogenase / (S,S)-butanediol dehydrogenase / diacetyl reductase: MMASJCM_0683.
- Prunasin <=> Amygdalin. Prunasin + D-Glucose <=> Amygdalin + H2O (R02985, EC 3.2.1.21). Catalysed by beta-glucosidase: MMASJCM_3197.
- (S)-3-Hydroxybutanoyl-CoA <=> Crotonoyl-CoA. (S)-3-Hydroxybutanoyl-CoA <=> Crotonoyl-CoA + H2O (R03026, EC 4.2.1.17). Catalysed by enoyl-CoA hydratase: MMASJCM_1211, MMASJCM_2701, MMASJCM_3382; 3-hydroxyacyl-CoA dehydrogenase / enoyl-CoA hydratase / 3-hydroxybutyryl-CoA epimerase: MMASJCM_0797.
- (S)-2-Methylbutanoyl-CoA <=> 2-Methylbut-2-enoyl-CoA. (S)-2-Methylbutanoyl-CoA + Acceptor <=> 2-Methylbut-2-enoyl-CoA + Reduced acceptor (R03172, EC 1.3.8.5, 1.3.8.7). Catalysed by acyl-CoA dehydrogenase: MMASJCM_0254, MMASJCM_0320, MMASJCM_1097, MMASJCM_1781, MMASJCM_3503, MMASJCM_3509, MMASJCM_3634, MMASJCM_4905; short-chain 2-methylacyl-CoA dehydrogenase: MMASJCM_4593.
- Links (S)-2-Methylbutanoyl-CoA and CoA. (S)-2-Methylbutanoyl-CoA + Enzyme N6-(dihydrolipoyl)lysine <=> CoA + [Dihydrolipoyllysine-residue (2-methylpropanoyl)transferase] S-(2-methylbutanoyl)dihydrolipoyllysine (R03174, EC 2.3.1.168). Catalysed by 2-oxoisovalerate dehydrogenase E2 component (dihydrolipoyl transacylase): MMASJCM_4910.
- (S,S)-Butane-2,3-diol <=> (S)-Acetoin. (S,S)-Butane-2,3-diol + NAD+ <=> (S)-Acetoin + NADH + H+ (R03707, EC 1.1.1.76). Catalysed by meso-butanediol dehydrogenase / (S,S)-butanediol dehydrogenase / diacetyl reductase: MMASJCM_0683.
- 5-Phosphoribosylamine <=> 5'-Phosphoribosylglycinamide. ATP + 5-Phosphoribosylamine + Glycine <=> ADP + Orthophosphate + 5'-Phosphoribosylglycinamide (R04144, EC 6.3.4.13). Catalysed by phosphoribosylamine---glycine ligase: MMASJCM_0674.
- 5'-Phosphoribosylglycinamide <=> 5'-Phosphoribosyl-N-formylglycinamide. 10-Formyltetrahydrofolate + 5'-Phosphoribosylglycinamide <=> Tetrahydrofolate + 5'-Phosphoribosyl-N-formylglycinamide (R04325, EC 2.1.2.2). Catalysed by phosphoribosylglycinamide formyltransferase 1: MMASJCM_1087.
- 5'-Phosphoribosyl-N-formylglycinamide <=> 2-(Formamido)-N1-(5'-phosphoribosyl)acetamidine. ATP + 5'-Phosphoribosyl-N-formylglycinamide + L-Glutamine + H2O <=> ADP + Orthophosphate + 2-(Formamido)-N1-(5'-phosphoribosyl)acetamidine + L-Glutamate (R04463, EC 6.3.5.3). Catalysed by phosphoribosylformylglycinamidine synthase subunit PurS: MMASJCM_0689; phosphoribosylformylglycinamidine synthase subunit PurQ / glutaminase: MMASJCM_0690; phosphoribosylformylglycinamidine synthase subunit PurL: MMASJCM_0697.
- 2-(Formamido)-N1-(5'-phosphoribosyl)acetamidine <=> Aminoimidazole ribotide. ATP + 2-(Formamido)-N1-(5'-phosphoribosyl)acetamidine <=> ADP + Orthophosphate + Aminoimidazole ribotide (R04208, EC 6.3.3.1). Catalysed by phosphoribosylformylglycinamidine cyclo-ligase: MMASJCM_0718.
- Aminoimidazole ribotide <=> 5-Carboxyamino-1-(5-phospho-D-ribosyl)imidazole. ATP + Aminoimidazole ribotide + HCO3- <=> ADP + Orthophosphate + 5-Carboxyamino-1-(5-phospho-D-ribosyl)imidazole (R07404, EC 6.3.4.18). Catalysed by 5-(carboxyamino)imidazole ribonucleotide synthase: MMASJCM_3616.
- 5-Carboxyamino-1-(5-phospho-D-ribosyl)imidazole <=> 1-(5-Phospho-D-ribosyl)-5-amino-4-imidazolecarboxylate (R07405, EC 5.4.99.18). Catalysed by 5-(carboxyamino)imidazole ribonucleotide mutase: MMASJCM_3615.
- 1-(5-Phospho-D-ribosyl)-5-amino-4-imidazolecarboxylate <=> 1-(5'-Phosphoribosyl)-5-amino-4-(N-succinocarboxamide)-imidazole. ATP + 1-(5-Phospho-D-ribosyl)-5-amino-4-imidazolecarboxylate + L-Aspartate <=> ADP + Orthophosphate + 1-(5'-Phosphoribosyl)-5-amino-4-(N-succinocarboxamide)-imidazole (R04591, EC 6.3.2.6). Catalysed by phosphoribosylaminoimidazole-succinocarboxamide synthase: MMASJCM_0681.
- 1-(5'-Phosphoribosyl)-5-amino-4-(N-succinocarboxamide)-imidazole <=> 1-(5'-Phosphoribosyl)-5-amino-4-imidazolecarboxamide. 1-(5'-Phosphoribosyl)-5-amino-4-(N-succinocarboxamide)-imidazole <=> Fumarate + 1-(5'-Phosphoribosyl)-5-amino-4-imidazolecarboxamide (R04559, EC 4.3.2.2). Catalysed by adenylosuccinate lyase: MMASJCM_0679.
- 1-(5'-Phosphoribosyl)-5-amino-4-imidazolecarboxamide <=> 1-(5'-Phosphoribosyl)-5-formamido-4-imidazolecarboxamide. 10-Formyltetrahydrofolate + 1-(5'-Phosphoribosyl)-5-amino-4-imidazolecarboxamide <=> Tetrahydrofolate + 1-(5'-Phosphoribosyl)-5-formamido-4-imidazolecarboxamide (R04560, EC 2.1.2.3). Catalysed by phosphoribosylaminoimidazolecarboxamide formyltransferase / IMP cyclohydrolase: MMASJCM_1088.
- 5'-Phosphoribosylglycinamide <=> 5'-Phosphoribosyl-N-formylglycinamide. Formate + ATP + 5'-Phosphoribosylglycinamide <=> ADP + Orthophosphate + 5'-Phosphoribosyl-N-formylglycinamide (R06974, EC 6.3.1.21). Catalysed by phosphoribosylglycinamide formyltransferase 2: MMASJCM_1217, MMASJCM_4332.
- (2S,3S)-3-Hydroxy-2-methylbutanoyl-CoA <=> 2-Methylacetoacetyl-CoA. (2S,3S)-3-Hydroxy-2-methylbutanoyl-CoA + NAD+ <=> 2-Methylacetoacetyl-CoA + NADH + H+ (R04203, EC 1.1.1.35). Catalysed by 3-hydroxyacyl-CoA dehydrogenase / enoyl-CoA hydratase / 3-hydroxybutyryl-CoA epimerase: MMASJCM_0797.
- (2S,3S)-3-Hydroxy-2-methylbutanoyl-CoA <=> 2-Methylbut-2-enoyl-CoA. (2S,3S)-3-Hydroxy-2-methylbutanoyl-CoA <=> 2-Methylbut-2-enoyl-CoA + H2O (R04204, EC 4.2.1.17). Catalysed by enoyl-CoA hydratase: MMASJCM_1211, MMASJCM_2701, MMASJCM_3382; 3-hydroxyacyl-CoA dehydrogenase / enoyl-CoA hydratase / 3-hydroxybutyryl-CoA epimerase: MMASJCM_0797.
- 2-Octaprenyl-6-methoxy-1,4-benzoquinone <=> 2-Octaprenyl-3-methyl-6-methoxy-1,4-benzoquinone. 2-Octaprenyl-6-methoxy-1,4-benzoquinone + S-Adenosyl-L-methionine <=> 2-Octaprenyl-3-methyl-6-methoxy-1,4-benzoquinone + S-Adenosyl-L-homocysteine (R04990). Catalysed by demethylmenaquinone methyltransferase / 2-methoxy-6-polyprenyl-1,4-benzoquinol methylase: MMASJCM_3949.
- dTDP-6-deoxy-beta-L-talose <=> dTDP-L-rhamnose (R10279, EC 5.1.3.25). Catalysed by dTDP-L-rhamnose 4-epimerase: MMASJCM_4197.
- meso-2,3-Butanediol <=> (R)-Acetoin. meso-2,3-Butanediol + NAD+ <=> (R)-Acetoin + NADH + H+ (R10505, EC 1.1.1.-). Catalysed by meso-butanediol dehydrogenase / (S,S)-butanediol dehydrogenase / diacetyl reductase: MMASJCM_0683.
- Very-long-chain acyl-CoA <=> Very-long-chain alpha-carboxyacyl-CoA. ATP + Very-long-chain acyl-CoA + HCO3- <=> ADP + Orthophosphate + Very-long-chain alpha-carboxyacyl-CoA (R13256, EC 6.4.1.-). Catalysed by acetyl-CoA/propionyl-CoA/long-chain acyl-CoA carboxylase, biotin carboxylase, biotin carboxyl carrier protein: MMASJCM_3642; long-chain acyl-CoA carboxylase carboxyl transferase subunit: MMASJCM_0183; propionyl-CoA/long-chain acyl-CoA carboxylase carboxyl transferase subunit: MMASJCM_3626; acyl-CoA carboxylase epsilon subunit: MMASJCM_3627.
- Bilirubin <=> Biliverdin. Bilirubin + Oxidised coenzyme F420-(gamma-Glu)n <=> Biliverdin + Reduced coenzyme F420-(gamma-Glu)n (R12481, EC 1.3.98.-). Catalysed by F420H(2)-dependent biliverdin reductase: MMASJCM_2144.
- Links Long-chain (3R)-3-hydroxyacyl-[acyl-carrier protein] and Long-chain trans-2-enoyl-[acyl-carrier protein]. Long-chain (3R)-3-hydroxyacyl-[acyl-carrier protein] <=> Long-chain trans-2-enoyl-[acyl-carrier protein] + H2O (R13260, EC 4.2.1.-). Catalysed by meromycolic acid (3R)-3-hydroxyacyl-[acyl-carrier protein] dehydratase HadA: MMASJCM_3915; meromycolic acid (3R)-3-hydroxyacyl-[acyl-carrier protein] dehydratase HadB: MMASJCM_3914; meromycolic acid (3R)-3-hydroxyacyl-[acyl-carrier protein] dehydratase HadAB: MMASJCM_4839.
- Links Very-long-chain (3R)-3-hydroxyacyl-[acyl-carrier protein] and Very-long-chain 3-oxoacyl-[acyl-carrier protein]. Very-long-chain (3R)-3-hydroxyacyl-[acyl-carrier protein] + NADP+ <=> Very-long-chain 3-oxoacyl-[acyl-carrier protein] + NADPH + H+ (R13263, EC 1.1.1.-). Catalysed by meromycolic acid 3-oxoacyl-[acyl-carrier protein] reductase: MMASJCM_2687.
- Links Very-long-chain (3R)-3-hydroxyacyl-[acyl-carrier protein] and Very-long-chain trans-2-enoyl-[acyl-carrier protein]. Very-long-chain (3R)-3-hydroxyacyl-[acyl-carrier protein] <=> Very-long-chain trans-2-enoyl-[acyl-carrier protein] + H2O (R13264, EC 4.2.1.-). Catalysed by meromycolic acid (3R)-3-hydroxyacyl-[acyl-carrier protein] dehydratase HadA: MMASJCM_3915; meromycolic acid (3R)-3-hydroxyacyl-[acyl-carrier protein] dehydratase HadB: MMASJCM_3914; meromycolic acid (3R)-3-hydroxyacyl-[acyl-carrier protein] dehydratase HadAB: MMASJCM_4839.
- Links Very-long-chain acyl-[acyl-carrier protein] and Very-long-chain trans-2-enoyl-[acyl-carrier protein]. Very-long-chain acyl-[acyl-carrier protein] + NAD+ <=> Very-long-chain trans-2-enoyl-[acyl-carrier protein] + NADH + H+ (R13265, EC 1.3.1.118). Catalysed by meromycolic acid enoyl-[acyl-carrier protein] reductase: MMASJCM_2686.
- Meromycolic acid <=> Meromycoloyl-[acp Pks13]. ATP + Meromycolic acid + Acyl-carrier protein <=> AMP + Diphosphate + Meromycoloyl-[acp Pks13] (R13274, EC 6.2.1.-). Catalysed by fatty acyl-AMP ligase FadD32: MMASJCM_0181.
- Trehalose mycolic-beta-ketoester <=> Trehalose monomycolate. Trehalose monomycolate + NADP+ <=> Trehalose mycolic-beta-ketoester + NADPH + H+ (R13276). Catalysed by mycolic acid reductase: MMASJCM_1557.
- Trehalose monomycolate <=> Trehalose dimycolate + alpha,alpha-Trehalose. 2 Trehalose monomycolate <=> alpha,alpha-Trehalose + Trehalose dimycolate (R13277, EC 2.3.1.122). Catalysed by diacylglycerol O-acyltransferase / trehalose O-mycolyltransferase / mycolyltransferase Ag85: MMASJCM_0177, MMASJCM_0178, MMASJCM_0179, MMASJCM_1602.
- Trehalose dimycolate <=> Mycolic acid. Trehalose dimycolate + H2O <=> Mycolic acid + Trehalose monomycolate (R13279). Catalysed by trehalose dimycolate hydrolase: MMASJCM_3779.
- UDP-glucose <=> D-Glucose 1-phosphate. UTP + D-Glucose 1-phosphate <=> Diphosphate + UDP-glucose (R00289, EC 2.7.7.9). Catalysed by UTP--glucose-1-phosphate uridylyltransferase: MMASJCM_1113.
- UDP-glucose <=> Amylose. UDP-glucose + Amylose <=> UDP + Amylose (R00292, EC 2.4.1.11). Catalysed by glycogen synthase: MMASJCM_3366.
- D-Fructose <=> D-Fructose 6-phosphate. ATP + D-Fructose <=> ADP + D-Fructose 6-phosphate (R00760, EC 2.7.1.4). Catalysed by fructokinase: MMASJCM_0351.
- Sucrose <=> D-Fructose. Sucrose + H2O <=> D-Fructose + D-Glucose (R00801, EC 3.2.1.20). Catalysed by alpha-glucosidase: MMASJCM_1587.
- UDP-glucose <=> alpha,alpha'-Trehalose 6-phosphate. UDP-glucose + alpha-D-Glucose 6-phosphate <=> UDP + alpha,alpha'-Trehalose 6-phosphate (R02737, EC 2.4.1.15). Catalysed by trehalose 6-phosphate synthase: MMASJCM_4230.
- (S)-3-Methyl-2-oxopentanoic acid + Enzyme N6-(lipoyl)lysine <=> [Dihydrolipoyllysine-residue (2-methylpropanoyl)transferase] S-(2-methylbutanoyl)dihydrolipoyllysine + CO2 (R04225, EC 1.2.4.4). Catalysed by 2-oxoisovalerate dehydrogenase E1 component subunit alpha: MMASJCM_4912; 2-oxoisovalerate dehydrogenase E1 component subunit beta: MMASJCM_4911.
- Enzyme N6-(dihydrolipoyl)lysine + NAD+ <=> Enzyme N6-(lipoyl)lysine + NADH + H+ (R07618, EC 1.8.1.4). Catalysed by dihydrolipoyl dehydrogenase: MMASJCM_4214.
- Long-chain acyl-[acyl-carrier protein] + NAD+ <=> Long-chain trans-2-enoyl-[acyl-carrier protein] + NADH + H+ (R13261, EC 1.3.1.118). Catalysed by meromycolic acid enoyl-[acyl-carrier protein] reductase: MMASJCM_2686.

Other genes on the map:
- MMASJCM_0971: pyruvate,phosphate dikinase [K01006; EC 2.7.9.1]
- MMASJCM_1951: peptide monooxygenase [K10531; EC 1.14.13.195, 1.14.13.196]
- MMASJCM_1150: 3-oxoacyl-[acyl-carrier-protein] synthase, KASIII [K11608; EC 2.3.1.301]
- MMASJCM_2485: N-carbamoylputrescine amidase [K12251; EC 3.5.1.53]
- MMASJCM_0182: probable polyketide synthase [K12437]
- MMASJCM_2102: cytochrome P450 [K21164]

Modules complete in this genome:
- Valine/isoleucine biosynthesis, pyruvate => valine / 2-oxobutanoate => isoleucine (M00019)
- C10-C20 isoprenoid biosynthesis, bacteria (M00364)
- C10-C20 isoprenoid biosynthesis, archaea (M00365)
- Histidine biosynthesis, PRPP => histidine (M00026)
- Pantothenate biosynthesis, valine/L-aspartate => pantothenate (M00119)
- Threonine biosynthesis, aspartate => homoserine => threonine (M00018)
- C5 isoprenoid biosynthesis, non-mevalonate pathway (M00096)
- Leucine biosynthesis, 2-oxoisovalerate => 2-oxoisocaproate (M00432)
- Siroheme biosynthesis, glutamyl-tRNA => siroheme (M00846)
- dTDP-L-Rha biosynthesis, Glc-1P => dTDP-L-Rha (M00793)
- Kanosamine biosynthesis, glucose-6P => kanosamine (M00877)
- Ergothioneine biosynthesis, bacteria, histidine => ergothioneine (M01062)
- Ornithine-ammonia cycle (M00978)
